357244.4 (emmamglass/PATHGENN): Glutathione metabolism
Organism: Orientia tsutsugamushi str. Boryong
3 reactions and 3 genes.
The model file names no subsystems; reactions are grouped by the subsystem or pathway that their identifiers have in BiGG, VMH, KEGG or MetaCyc, so a group may be only a fragment of its pathway.
Gene identifiers with a prefix, such as ots:OTBS_1135, appear to be sequence matches in KEGG and can belong to other species.

1. Cytosol Aminopeptidase (rxn31689_c), EC 3.4.11.1, 3.4.11.2, 3.4.11.23
   R-S-Cysteinylglycine + H2O <-> R-S-Alanine + Glycine  (cytosol)
   Genes: ots:OTBS_1135 or tig:THII_3486

2. L-cysteinylglycine dipeptidase (rxn32991_c), EC 3.4.11.1, 3.4.11.2, 3.4.11.23
   Cys-Gly + H2O <-> Glycine + L-Cysteine  (cytosol)
   Genes: ots:OTBS_1135 or tig:THII_3486

3. Isocitrate Dehydrogenase (Nadp+) (rxn33806_c), EC 1.1.1.42
   NADP + Isocitrate -> NADPH + CO2 + 2-Oxoglutarate  (cytosol)
   Genes: ots:OTBS_0842